Path2Models BMID000000141557: Amino sugar and nucleotide sugar metabolism
Organism: Coraliomargarita akajimensis (strain DSM 45221 / IAM 15411 / JCM 23193 / KCTC 12865)
26 reactions and 37 genes.
The model assigns no subsystems; reactions are grouped by the KEGG pathway of their KEGG reaction, so a group may be only a fragment of its pathway. Arrows are two-way because the pipeline did not curate directions.

1. UDP-glucose:NAD+ 6-oxidoreductase, EC 1.1.1.22
   H2O + UDP-D-glucose(2-) + 2 NAD(+) <-> 3 H(+) + 2 NADH(2-) + UDP-alpha-D-glucuronate(3-)  (intracellular)
   Genes: Caka_1567 or MetaCyc_GI4D_1598_MONOMER
   KEGG R00286

2. GDP-L-fucose:NADP+ 4-oxidoreductase (3,5-epimerizing), EC 1.1.1.271
   H(+) + GDP-4-dehydro-6-deoxy-alpha-D-mannose(2-) + NADPH <-> GDP-beta-L-fucose(2-) + NADP(+)  (intracellular)
   Genes: Caka_2419
   KEGG R05692

3. UDP-N-acetylmuramate:NADP+ oxidoreductase, EC 1.1.1.158
   H(+) + UDP-N-acetyl-3-O-(1-carboxylatovinyl)-alpha-D-glucosamine + NADPH <-> NADP(+) + UDP-N-acetyl-alpha-D-muramate  (intracellular)
   Genes: MetaCyc_GI4D_3130_MONOMER
   KEGG R03192

4. GDP-mannose 4,6-hydro-lyase (GDP-4-dehydro-6-deoxy-D-mannose-forming), EC 4.2.1.47
   H2O + GDP-4-dehydro-6-deoxy-alpha-D-mannose(2-) <-> GDP-alpha-D-mannose  (intracellular)
   Genes: Caka_2418 or MetaCyc_GI4D_2460_MONOMER
   KEGG R00888

5. GTP:alpha-D-mannose-1-phosphate guanylyltransferase, EC 2.7.7.13
   H(+) + GTP + alpha-D-mannose 1-phosphate(2-) <-> diphosphate(3-) + GDP-alpha-D-mannose  (intracellular)
   Genes: Caka_2492 or MetaCyc_GI4D_2536_MONOMER
   KEGG R00885

6. GDP:D-mannose-1-phosphate guanylyltransferase, EC 2.7.7.22
   H(+) + GDP-alpha-D-mannose + phosphate <-> H(+) + GDP(2-) + alpha-D-mannose 1-phosphate(2-)  (intracellular)
   Genes: Caka_2492
   KEGG R00883

7. D-mannose 6-phosphate 1,6-phosphomutase, EC 5.4.2.8
   alpha-D-mannose 1-phosphate(2-) <-> D-mannopyranose 6-phosphate(2-)  (intracellular)
   Genes: MetaCyc_GI4D_3011_MONOMER
   KEGG R01818

8. D-mannose-6-phosphate aldose-ketose-isomerase, EC 5.3.1.8
   beta-D-fructofuranose 6-phosphate(2-) <-> D-mannopyranose 6-phosphate(2-)  (intracellular)
   Genes: Caka_2054 or MetaCyc_GI4D_2094_MONOMER
   KEGG R00772, R01819

9. UTP:alpha-D-glucose-1-phosphate uridylyltransferase, EC 2.7.7.9
   H(+) + diphosphate(3-) + UDP-D-glucose(2-) <-> H(+) + UTP (3-) + alpha-D-glucose 1-phosphate(2-)  (intracellular)
   Genes: Caka_1815 or MetaCyc_GI4D_1854_MONOMER
   KEGG R00289

10. alpha-D-Glucose 1-phosphate 1,6-phosphomutase, EC 5.4.2.10, 5.4.2.2, 5.4.2.5, 5.4.2.6, 5.4.2.8
   alpha-D-glucose 6-phosphate(2-) <-> alpha-D-glucose 1-phosphate(2-)  (intracellular)
   Genes: Caka_1909 or MetaCyc_GI4D_1949_MONOMER
   KEGG R00959

11. CTP:alpha-D-glucose-1-phosphate cytidylyltransferase, EC 2.7.7.33
   H(+) + diphosphate(3-) + CDP-D-glucose(2-) <-> H(+) + CTP(3-) + alpha-D-glucose 1-phosphate(2-)  (intracellular)
   Genes: Caka_0400 or MetaCyc_GI4D_401_MONOMER
   KEGG R00956

12. ATP:alpha-D-glucose-1-phosphate adenylyltransferase, EC 2.7.7.27
   H(+) + ATP + alpha-D-glucose 1-phosphate(2-) <-> diphosphate(3-) + ADP-D-glucose  (intracellular)
   Genes: Caka_2460 or MetaCyc_GI4D_2504_MONOMER
   KEGG R00948

13. UTP:N-acetyl-alpha-D-glucosamine-1-phosphate uridylyltransferase, EC 2.7.7.23
   H(+) + diphosphate(3-) + UDP-N-acetyl-alpha-D-glucosamine(2-) <-> H(+) + UTP (3-) + N-acetyl-alpha-D-glucosamine 1-phosphate(2-)  (intracellular)
   Genes: Caka_1908 or MetaCyc_GI4D_1062_MONOMER
   KEGG R00416

14. Acetyl-CoA:D-glucosamine-1-phosphate N-acetyltransferase, EC 2.3.1.157
   H(+) + CoA + N-acetyl-alpha-D-glucosamine 1-phosphate(2-) <-> acetyl-CoA(4-) + alpha-D-glucosamine 1-phosphate(1-)  (intracellular)
   Genes: MetaCyc_GI4D_1062_MONOMER
   KEGG R05332

15. D-Glucosamine 1-phosphate 1,6-phosphomutase, EC 5.4.2.10, 5.4.2.2
   alpha-D-glucosamine 1-phosphate(1-) <-> 2-ammonio-2-deoxy-D-glucopyranose 6-phosphate(1-)  (intracellular)
   Genes: Caka_2955 or MetaCyc_GI4D_3011_MONOMER
   KEGG R02060

16. L-glutamine:D-fructose-6-phosphate isomerase (deaminating), EC 2.6.1.16
   L-glutamine zwitterion + beta-D-fructofuranose 6-phosphate(2-) <-> 2-ammonio-2-deoxy-D-glucopyranose 6-phosphate(1-) + L-glutamate  (intracellular)
   Genes: Caka_2459 or Caka_0541 or Caka_2441 or MetaCyc_GI4D_2503_MONOMER
   KEGG R00768

17. D-glucosamine-6-phosphate aminohydrolase (ketol isomerizing), EC 3.5.99.6
   H2O + 2-ammonio-2-deoxy-D-glucopyranose 6-phosphate(1-) <-> NH4(+) + beta-D-fructofuranose 6-phosphate(2-)  (intracellular)
   Genes: Caka_0541 or Caka_2441 or Caka_2459 or MetaCyc_GI4D_543_MONOMER
   KEGG R00765

18. alpha-D-Glucose 6-phosphate ketol-isomerase, EC 5.3.1.9
   beta-D-fructofuranose 6-phosphate(2-) <-> alpha-D-glucose 6-phosphate(2-)  (intracellular)
   Genes: Caka_2326 or MetaCyc_GI4D_2368_MONOMER
   KEGG R02740

19. ATP:alpha-D-glucose 6-phosphotransferase, EC 2.7.1.1, 2.7.1.2
   H(+) + alpha-D-glucose 6-phosphate(2-) + ADP <-> ATP + alpha-D-glucose  (intracellular)
   Genes: Caka_1721
   KEGG R01786

20. Polyphosphate:D-glucose 6-phosphotransferase, EC 2.7.1.63
   an oligophosphate + alpha-D-glucose <-> an oligophosphate + alpha-D-glucose 6-phosphate(2-)  (intracellular)
   Genes: Caka_1721
   KEGG R02189

21. N-Acetyl-D-glucosamine-6-phosphate amidohydrolase, EC 3.5.1.25
   H2O + N-acetyl-D-glucosamine 6-phosphate <-> acetate + 2-ammonio-2-deoxy-D-glucopyranose 6-phosphate(1-)  (intracellular)
   KEGG R02059

22. UDP-glucose:alpha-D-galactose-1-phosphate uridylyltransferase, EC 2.7.7.12
   alpha-D-galactose 1-phosphate(2-) + UDP-D-glucose(2-) <-> alpha-D-glucose 1-phosphate(2-) + UDP-alpha-D-galactose  (intracellular)
   KEGG R00955

23. UDP-glucose 4-epimerase, EC 5.1.3.2
   UDP-D-glucose(2-) <-> UDP-alpha-D-galactose  (intracellular)
   Genes: Caka_1849 or MetaCyc_GI4D_1888_MONOMER
   KEGG R00291

24. ATP:D-galactose 1-phosphotransferase, EC 2.7.1.6
   H(+) + alpha-D-galactose 1-phosphate(2-) + ADP <-> ATP + D-galactopyranose  (intracellular)
   Genes: Caka_0701
   KEGG R01092

25. Phosphoenolpyruvate:UDP-N-acetyl-D-glucosamine 1-carboxyvinyl-transferase, EC 2.5.1.7
   UDP-N-acetyl-alpha-D-glucosamine(2-) + phosphoenolpyruvate <-> UDP-N-acetyl-3-O-(1-carboxylatovinyl)-alpha-D-glucosamine + phosphate  (intracellular)
   Genes: Caka_1954 or MetaCyc_GI4D_1994_MONOMER
   KEGG R00660

26. CDPglucose 4,6-hydro-lyase, EC 4.2.1.45
   CDP-4-dehydro-6-deoxy-D-glucose(2-) + H2O <-> CDP-D-glucose(2-)  (intracellular)
   Genes: Caka_0401 or MetaCyc_GI4D_402_MONOMER
   KEGG R02426

Genes: Caka_2326, MetaCyc_GI4D_2368_MONOMER, Caka_1909, MetaCyc_GI4D_1949_MONOMER, Caka_1721, Caka_1815, MetaCyc_GI4D_1854_MONOMER, Caka_1567, MetaCyc_GI4D_1598_MONOMER, Caka_2054, MetaCyc_GI4D_2094_MONOMER, Caka_2419, Caka_2418, MetaCyc_GI4D_2460_MONOMER, Caka_2492, MetaCyc_GI4D_2536_MONOMER, Caka_1849, MetaCyc_GI4D_1888_MONOMER, Caka_0701, Caka_2459, Caka_0541, Caka_2441, MetaCyc_GI4D_2503_MONOMER, Caka_0400, MetaCyc_GI4D_401_MONOMER, Caka_2460, MetaCyc_GI4D_2504_MONOMER, Caka_1908, MetaCyc_GI4D_1062_MONOMER, MetaCyc_GI4D_543_MONOMER, Caka_2955, MetaCyc_GI4D_3011_MONOMER, Caka_1954, MetaCyc_GI4D_1994_MONOMER, Caka_0401, MetaCyc_GI4D_402_MONOMER, MetaCyc_GI4D_3130_MONOMER